Nocardia farcinica IFM 10152 (ModelSEED/ProjectNotebooks), a genome-scale metabolic model of Nocardia farcinica IFM 10152: subsystems with one or two reactions
The model file names no subsystems; reactions are grouped by the subsystem or pathway that their identifiers have in BiGG, VMH, KEGG or MetaCyc, so a group may be only a fragment of its pathway.

catechol degradation to beta-ketoadipate
1. 2-Oxo-2,5-dihydrofuran-5-acetate delta3-delat2-isomerase, EC 5.3.3.4
   Muconolactone <-> 3-oxoadipate-enol-lactone  (cytosol)
   Genes: peg_3441
2. 2,5-Dihydro-5-oxofuran-2-acetate lyase (decyclizing), EC 5.5.1.1
   Muconolactone <-> H+ + cis,cis-Muconate  (cytosol)
   Genes: peg_3439

L-lysine biosynthesis I
1. L-Aspartate-4-semialdehyde hydro-lyase (adding pyruvate and, EC 4.2.1.52
   Pyruvate + L-Aspartate4-semialdehyde -> Dihydrodipicolinate + H+ + 2 H2O  (cytosol)
   Genes: peg_3765 or peg_2630

enterobacterial common antigen biosynthesis
1. UDP-N-acetylglucosamine:undecaprenylphosphate N-acetylglucosamine -1-phosphate transferase, EC 2.7.8.33
   Undecaprenylphosphate + UDP-N-acetylglucosamine <-> UMP + Undecaprenyl diphospho N-acetyl-glucosamine  (cytosol)
   Genes: peg_1092

Tropane, piperidine and pyridine alkaloid biosynthesis
1. 2-Aminoadipate 6-semialdehyde, EC 1.4.1.18
   2-Aminoadipate 6-semialdehyde -> H+ + delta1-Piperideine-6-L-carboxylate + H2O  (cytosol)
   Genes: none (spontaneous)

rubber biosynthesis
1. Farnesyl diphosphate:Isopentenyl diphosphate farnesyl transferase, EC 2.5.1.-
   Isopentenyldiphosphate + Farnesyldiphosphate -> PPi + trans,trans,cis-Geranylgeranyl diphosphate  (cytosol)
   Genes: peg_1483 or peg_4633

Styrene degradation
1. AMID5, EC 3.5.1.4
   Acrylamide + H2O -> NH3 + Acrylate  (cytosol)
   Genes: peg_803

Sulfur metabolism
1. FMNH2-dependent monooxygenase (methanesulfonate), EC 1.14.14.34
   O2 + methanesulfonate + flavin_mononucleotide reduced_C17H22N4O9P -> FMN + Sulfite + H2O + Formaldehyde  (cytosol)
   Genes: peg_1232
2. adenosine 3',5'-bisphosphate,sulfite:oxidized-thioredoxin oxidoreductase, EC 1.8.4.8
   3-phosphoadenylylsulfate + trdrd -> Adenosine 3-5-bisphosphate + Sulfite + trdox  (cytosol)
   Genes: peg_1448

Butanoate metabolism
1. Acetoacetate:CoA ligase (AMP-forming), EC 6.2.1.16
   Acetoacetate + H+ + ATP + CoA -> AMP + Acetoacetyl-CoA + PPi  (cytosol)
   Genes: peg_4004 or peg_4843 or peg_2813

Taurine and hypotaurine metabolism
1. Acetyl-CoA:orthophosphate acetyltransferase, EC 2.3.1.8
   Phosphate + H+ + Acetyl-CoA <-> Acetylphosphate + CoA  (cytosol)
   Genes: peg_5143
2. ATP:acetate phosphotransferase, EC 2.7.2.1, 2.7.2.15
   Acetate + H+ + ATP <-> ADP + Acetylphosphate  (cytosol)
   Genes: peg_5142

molybdenum cofactor biosynthesis
1. molybdate transport via ABC system, EC 3.6.3.29, 3.A.1.8.-
   ATP [cytosol] + Molybdate [extracellular space] + H2O [cytosol] -> ADP [cytosol] + Phosphate [cytosol] + H+ [cytosol] + Molybdate [cytosol]
   Genes: peg_4172 and peg_4173 and peg_4174

Glutathione metabolism
1. glutathione hydralase (periplasmic), EC 2.3.2.2, 3.4.19.13
   GSH + H2O <-> Cys-Gly + L-Glutamate  (cytosol)
   Genes: peg_3510
2. membrane alanyl aminopeptidase, EC 3.4.11.1, 3.4.11.2, 3.4.11.23
   H2O + Cys-Gly <-> Glycine + L-Cysteine  (cytosol)
   Genes: peg_1708 or peg_3067 or peg_3947 or peg_3546 or peg_840

Aminobenzoate degradation
1. Acylamide aminohydrolase, EC 3.5.1.4
   Benzamide + H2O -> NH3 + Benzoate  (cytosol)
   Genes: peg_803

poly(ribitol phosphate) wall teichoic acid biosynthesis I (B. subtilis)
1. UDP-N-acetyl-D-mannosamine:N-acetyl-beta-D-, EC 2.4.1.187
   UDP-N-acetyl-D-mannosamine + Undecaprenyl diphospho N-acetyl-glucosamine <-> UDP + N-Acetyl-beta-D-mannosaminyl-1,4-N-acetyl-D- glucosaminyldiphosphoundecaprenol  (cytosol)
   Genes: INITIAL

Dioxin degradation
1. salicylate,NADH:oxygen oxidoreductase (1-hydroxylating,, EC 1.14.13.1
   2 H+ + SALC + O2 + NADH -> Catechol + NAD + CO2 + H2O  (cytosol)
   Genes: peg_5016 or peg_1136

Cyanoamino acid metabolism
1. (5-Glutamyl)-peptide:amino-acid 5-glutamyltransferase, EC 2.3.2.2
   L-3-Cyanoalanine + L-Glutamate <-> gamma-Glutamyl-beta-cyanoalanine + H2O  (cytosol)
   Genes: peg_3510

Lipid A-core biosynthesis (E. coli K-12)
1. heptosyltransferase II (LPS core synthesis), EC 2.-.-.-
   ADP-L-glycero-D-manno-heptose + heptosyl-kdo2-lipidA <-> ADP + heptosyl-heptosyl-kdo2-lipidA  (cytosol)
   Genes: peg_3045

aerobic respiration I (cytochrome c)
1. NADH dehydrogenase (ubiquinone-8 ), EC 1.6.5.2, 1.6.5.3, 1.6.5.9
   H+ + Ubiquinone-8 + NADH -> NAD + Ubiquinol-8  (cytosol)
   Genes: peg_2764 or peg_2389 or peg_5074 or peg_3251 or peg_4119 or peg_2505
2. succinate dehydrogenase (irreversible), EC 1.3.5.1, 1.3.99.1
   Succinate + Ubiquinone-8 <-> Ubiquinol-8 + Fumarate  (cytosol)
   Genes: peg_987 or peg_5383 or peg_2238 or peg_5384 or peg_985 or peg_986

TCA cycle VII (acetate-producers)
1. Malate dehydrogenase (ubiquinone 8 as acceptor), EC 1.1.5.4, 1.1.99.16
   L-Malate + Ubiquinone-8 <-> Oxaloacetate + Ubiquinol-8  (cytosol)
   Genes: peg_3943

ophiobolin F biosynthesis
1. GGTT, EC 2.5.1.81
   Geranylgeranyl diphosphate + Isopentenyldiphosphate -> PPi + pendp  (cytosol)
   Genes: peg_2188 or peg_4921

glycerol-3-phosphate to cytochrome bo oxidase electron transfer
1. glycerol-3-phosphate dehydrogenase (ubiquinone-8), EC 1.1.5.3, 1.1.99.5
   Glycerol-3-phosphate + Ubiquinone-8 -> Ubiquinol-8 + Glycerone-phosphate  (cytosol)
   Genes: peg_1372
2. glycerol-3-phosphate dehydrogenase (demethylmenaquinone-8), EC 1.1.5.3, 1.1.99.5
   Glycerol-3-phosphate + 2-Demethylmenaquinone 8 -> 2-Demethylmenaquinol 8 + Glycerone-phosphate  (cytosol)
   Genes: peg_1372

L-valine degradation I
1. 2-Methylpropanoyl-CoA:(acceptor) 2,3-oxidoreductase, EC 1.3.8.-
   Isobutyryl-CoA + FAD <-> Methacrylyl-CoA + FADH2  (cytosol)
   Genes: peg_1072 or peg_4319

superpathway of histidine, purine, and pyrimidine biosynthesis
1. dihydoorotic acid dehydrogenase (quinone8), EC 1.3.3.1, 1.3.5.2
   S-Dihydroorotate + Ubiquinone-8 -> Orotate + Ubiquinol-8  (cytosol)
   Genes: peg_2856

D-Alanine metabolism
1. L-Alanine racemase, EC 5.1.1.1
   L-Alanine <-> D-Alanine  (cytosol)
   Genes: peg_923
2. D-AlanineD-Alanine ligase (ADP-forming), EC 6.3.2.4
   ATP + 2 D-Alanine -> ADP + Phosphate + H+ + Ala-Ala  (cytosol)
   Genes: peg_4054

trehalose biosynthesis I
1. UDPglucose:D-glucose-6-phosphate 1-alpha-D-glucosyltransferase, EC 2.4.1.15
   UDP-glucose + D-glucose-6-phosphate <-> Trehalose 6-phosphate + UDP  (cytosol)
   Genes: peg_606

pentose phosphate pathway (oxidative branch) I
1. D-Glucose-6-phosphate:NADP+ 1-oxoreductase, EC 1.1.1.363, 1.1.1.49
   NADP + D-glucose-6-phosphate <-> NADPH + H+ + 6-phospho-D-glucono-1-5-lactone  (cytosol)
   Genes: peg_3489

pyruvate fermentation to hexanol (engineered)
1. acyl-CoA dehydrogenase (hexanoyl-CoA), EC 1.3.1.44
   H+ + (2E)-Hexenoyl-CoA + NADH -> NAD + Hexanoyl-CoA  (cytosol)
   Genes: peg_540 or peg_2252 or peg_1261 or peg_3369 or peg_5122 or peg_2113 or peg_2256 or peg_5125 or peg_3464 or peg_966 or peg_4196 or peg_3460 or peg_506 or peg_1040 or peg_2462 or peg_2460 or peg_590 or peg_3330 or peg_5210 or peg_2223 or peg_2081 or peg_538 or peg_539 or peg_2162 or peg_511 or peg_3726 or peg_2518 or peg_3305 or peg_5209

Pentose and glucuronate interconversions
1. UTP:alpha-D-glucose-1-phosphate uridylyltransferase, EC 2.7.7.9
   Glucose-1-phosphate + UTP <-> PPi + UDP-glucose  (cytosol)
   Genes: peg_1790 or peg_4760
2. ATP:L-rhamnulose 1-phosphotransferase, EC 2.7.1.5
   ATP + L-Lyxulose <-> ADP + L-Xylulose 1-phosphate  (cytosol)
   Genes: peg_3222

long-chain fatty acid activation
1. fatty-acid--CoA ligase (octadecanoate), EC 6.2.1.3
   H+ + ATP + CoA + ocdca -> AMP + strcoa + PPi  (cytosol)
   Genes: peg_4004 or peg_4323 or peg_4522 or peg_584 or peg_3148 or peg_3434 or peg_2383 or peg_3226 or peg_542 or peg_2566 or peg_260 or peg_2852 or peg_4562 or peg_1893 or peg_3034 or peg_3694 or peg_4322 or peg_5372 or peg_588 or peg_4507 or peg_1468 or peg_2952 or peg_3458 or peg_4704
2. fatty-acid--CoA ligase (tetradecanoate), EC 6.2.1.3
   Myristic acid + H+ + ATP + CoA -> AMP + PPi + Myristoyl-CoA  (cytosol)
   Genes: peg_4004 or peg_4323 or peg_4522 or peg_584 or peg_3148 or peg_3434 or peg_2383 or peg_3226 or peg_542 or peg_2566 or peg_260 or peg_2852 or peg_4562 or peg_1893 or peg_3034 or peg_3694 or peg_4322 or peg_5372 or peg_588 or peg_4507 or peg_1468 or peg_2952 or peg_3458 or peg_4704

Polycyclic aromatic hydrocarbon degradation
1. rxn03906, EC 1.14.13.1, 1.14.13.135
   2 H+ + O2 + 1-Hydroxy-2-naphthoate + NADH -> 1,2-Naphthalenediol + NAD + CO2 + H2O  (cytosol)
   Genes: peg_5016 or peg_1136

superpathway of phospholipid biosynthesis I (bacteria)
1. stearoyl-glycerol-3-phosphate O-acyltransferase, EC 2.3.1.15
   strcoa + Glycerol-3-phosphate -> 1-octadecanoyl-sn-glycerol 3-phosphate + CoA  (cytosol)
   Genes: peg_675

Inositol phosphate metabolism
1. myo-Inositol 1-phosphate phosphahydrolase, EC 3.1.3.25
   Inositol 1-phosphate + H2O -> Phosphate + H+ + L-Inositol  (cytosol)
   Genes: peg_1603 or peg_3659
2. myo-Inositol 4-phosphate phosphahydrolase, EC 3.1.3.25
   Inositol 4-phosphate + H2O -> Phosphate + H+ + L-Inositol  (cytosol)
   Genes: peg_1603 or peg_3659

arsenic detoxification (mammals)
1. arsenite transporter via uniport
   Arsenite [cytosol] <-> Arsenite [extracellular space]
   Genes: peg_829

Tryptophan metabolism
1. L-Tryptophan:oxygen 2-oxidoreductase(decarboxylating), EC 1.13.12.3
   O2 + L-Tryptophan -> Indole-3-acetamide + CO2 + H2O  (cytosol)
   Genes: peg_2600
2. Indole-3-acetamide amidohydrolase, EC 3.5.1.4
   Indole-3-acetamide + H2O -> NH3 + Indoleacetate  (cytosol)
   Genes: peg_803

Carbon fixation pathways in prokaryotes
1. Succinate:(acceptor) oxidoreductase, EC 1.3.99.1
   Succinate + FAD <-> Fumarate + FADH2  (cytosol)
   Genes: peg_5383 or peg_987 or peg_2238 or peg_5384 or peg_985 or peg_986

Butirosin and neomycin biosynthesis
1. FMNH2:NAD+ oxidoreductase, EC 1.5.1.-, 1.5.1.29, 1.5.1.39
   FMN + H+ + NADH -> NAD + flavin_mononucleotide reduced_C17H22N4O9P  (cytosol)
   Genes: peg_5221 or peg_2321
2. FMNH2:NADP+ oxidoreductase, EC 1.5.1.-, 1.5.1.29, 1.5.1.38
   FMN + NADPH + H+ -> NADP + flavin_mononucleotide reduced_C17H22N4O9P  (cytosol)
   Genes: peg_2352 or peg_5221 or peg_2321

sedoheptulose bisphosphate bypass
1. ATP:Sedoheptulose 7-phosphate 1-phosphotransferase, EC 2.7.1.11
   ATP + Sedoheptulose7-phosphate <-> ADP + Sedoheptulose 1,7-bisphosphate  (cytosol)
   Genes: peg_4089

ATP biosynthesis
1. ATP synthase (four protons for one ATP), EC 3.6.3.14, 7.1.2.2
   4 H+ [extracellular space] + ADP [cytosol] + Phosphate [cytosol] <-> 3 H+ [cytosol] + ATP [cytosol] + H2O [cytosol]
   Genes: peg_1099 and peg_1098 and peg_1097 and peg_1096 and peg_1101 and peg_1100 and peg_1095 and peg_1094

(aminomethyl)phosphonate degradation
1. Pyrophosphate phosphohydrolase, EC 3.6.1.1
   PPi + H2O -> 2 Phosphate + 2 H+  (cytosol)
   Genes: peg_451

aminopropanol phosphate biosynthesis II
1. L-2-amino-3-oxobutanoate decarboxylation (spontaneous)
   H+ + L-2-Amino-acetoacetate -> CO2 + Aminoacetone  (cytosol)
   Genes: none (spontaneous)